A KEGG organism pathway
Organism: Chlamydia trachomatis G/9768 (Prokaryotes > Bacteria > Chlamydiota > Chlamydia)
Derived from the reference map by orthology, which does not show that the pathway is active here.

Reactions:
- Sulfite <=> Hydrogen sulfide. Hydrogen sulfide + 3 NADP+ + 3 H2O <=> Sulfite + 3 NADPH + 3 H+ (R00858, EC 1.8.1.2). Catalysed by sulfite reductase (NADPH) flavoprotein alpha-component: G9768_02255.
- 3'-Phosphoadenylyl sulfate => Adenylyl sulfate. 3'-Phosphoadenylyl sulfate + H2O <=> Adenylyl sulfate + Orthophosphate (R00508, EC 3.1.3.7). Catalysed by 3'(2'), 5'-bisphosphate nucleotidase: G9768_04100.

Name of this pathway: Sulfur metabolism - Chlamydia trachomatis G/9768
KEGG pathway ctw00920
Class: Metabolism > Energy metabolism
